Transport, extracellular in Enterococcus faecalis CH19 (part 1 of 2)
Subsystem of AGORA2 Enterococcus faecalis CH19, a genome-scale metabolic model of Enterococcus faecalis CH19, version 2.01. It holds 176 reactions and 193 genes.

- 1,5-Diaminopentane [cytosol] -> 1,5-Diaminopentane [extracellular space]. 1,5-Diaminopentane (cadaverine) export, no gene assigned.
- 2-Oxobutanoate [extracellular space] + H+ [extracellular space] <-> 2-Oxobutanoate [cytosol] + H+ [cytosol]. 2-Oxobutanoate transport via proton symport, reversible, no gene assigned.
- 4-Aminobenzoate [extracellular space] + H+ [extracellular space] -> 4-Aminobenzoate [cytosol] + H+ [cytosol]. 4-aminobenzoic acid transport via proton symport, no gene assigned.
- 5-Fluorouracil [extracellular space] <-> 5-Fluorouracil [cytosol]. 5-Fluorouracil transport via Faciliated Diffusion, no gene assigned.
- Acetaldehyde [extracellular space] <-> Acetaldehyde [cytosol]. Acetaldehyde Reversible Transport, no gene assigned.
- N-acetyl-D-glucosamine [extracellular space] + H+ [extracellular space] -> N-acetyl-D-glucosamine [cytosol] + H+ [cytosol]. N-acetylglucosamine transport via proton symport irreversible, no gene assigned.
- N-acetyl-D-glucosamine [extracellular space] + Phosphoenolpyruvate [cytosol] -> N-acetyl-D-glucosamine 6-phosphate(2-) [cytosol] + Pyruvate [cytosol]. N-Acetyl-D-glucosamine transport via PEP:Pyr PTS (EC 2.7.1.69), encoded by UCS_RS07360 and unknown gene and (UCS_RS06730 or UCS_RS06725 or UCS_RS10950) and (UCS_RS06725 or UCS_RS10950 or UCS_RS06730).
- H+ [extracellular space] + Pyruvate [extracellular space] <-> H+ [cytosol] + Pyruvate [cytosol]. Transport of Pyruvate Reversible via Proton Symport, no gene assigned.
- (R)-Acetoin [extracellular space] <-> (R)-Acetoin [cytosol]. R acetoin diffusion, no gene assigned.
- Acetate [extracellular space] <-> Acetate [cytosol]. acetate transporter, no gene assigned.
- Adenine [extracellular space] + H+ [extracellular space] -> Adenine [cytosol] + H+ [cytosol]. adenine transport in via proton symport, no gene assigned.
- Adenosine [extracellular space] + H+ [extracellular space] <-> Adenosine [cytosol] + H+ [cytosol]. Adenosine Transport Cnt3, no gene assigned.
- Adenosylcobalamin [extracellular space] + ATP [cytosol] + H2O [cytosol] -> Adenosylcobalamin [cytosol] + ADP [cytosol] + H+ [cytosol] + phosphate [cytosol]. Adenosylcobalamin transport via ABC system, encoded by 1158627.3.1529_54.peg or 1158627.3.1530_56.peg or 1158627.3.1531_55.peg.
- L-alanyl-L-aspartate [extracellular space] + ATP [cytosol] + H2O [cytosol] -> ADP [cytosol] + L-alanyl-L-aspartate [cytosol] + H+ [cytosol] + phosphate [cytosol]. L-alanyl-L-aspartate transport via ABC system, encoded by (UCS_RS18510 or UCS_RS08275) or (UCS_RS18500 or UCS_RS08265) or (UCS_RS18515 or UCS_RS08270) or (UCS_RS07845 or UCS_RS12295 or UCS_RS08250 or UCS_RS16205 or UCS_RS18495 or UCS_RS04280 or UCS_RS18225 or UCS_RS19360 or UCS_RS09100 or UCS_RS10940 or UCS_RS18415).
- L-alanyl-L-glutamine [extracellular space] + ATP [cytosol] + H2O [cytosol] -> ADP [cytosol] + L-alanyl-L-glutamine [cytosol] + H+ [cytosol] + phosphate [cytosol]. L-alanyl-L-glutamine transport via ABC system, encoded by (UCS_RS18510 or UCS_RS08275) or (UCS_RS08265 or UCS_RS18500) or (UCS_RS08270 or UCS_RS18515) or (UCS_RS18495 or UCS_RS16205 or UCS_RS08250 or UCS_RS12295 or UCS_RS07845 or UCS_RS18415 or UCS_RS10940 or UCS_RS09100 or UCS_RS19360 or UCS_RS18225 or UCS_RS04280).
- L-alanyl-L-glutamate [extracellular space] + ATP [cytosol] + H2O [cytosol] -> ADP [cytosol] + L-alanyl-L-glutamate [cytosol] + H+ [cytosol] + phosphate [cytosol]. L-alanyl-L-glutamate transport via ABC system, encoded by (UCS_RS08275 or UCS_RS18510) or (UCS_RS08265 or UCS_RS18500) or (UCS_RS18515 or UCS_RS08270) or (UCS_RS07845 or UCS_RS12295 or UCS_RS08250 or UCS_RS16205 or UCS_RS18495 or UCS_RS04280 or UCS_RS18225 or UCS_RS19360 or UCS_RS09100 or UCS_RS10940 or UCS_RS18415).
- L-alanylglycine [extracellular space] + ATP [cytosol] + H2O [cytosol] -> ADP [cytosol] + L-alanylglycine [cytosol] + H+ [cytosol] + phosphate [cytosol]. L-alanylglycine transport via ABC system, encoded by (UCS_RS18510 or UCS_RS08275) or (UCS_RS08265 or UCS_RS18500) or (UCS_RS08270 or UCS_RS18515) or (UCS_RS07845 or UCS_RS08250 or UCS_RS12295 or UCS_RS16205 or UCS_RS18495 or UCS_RS18225 or UCS_RS04280 or UCS_RS19360 or UCS_RS10940 or UCS_RS09100 or UCS_RS18415).
- L-alanyl-L-histidine [extracellular space] + ATP [cytosol] + H2O [cytosol] -> ADP [cytosol] + L-alanyl-L-histidine [cytosol] + H+ [cytosol] + phosphate [cytosol]. L-alanyl-L-histidine transport via ABC system, encoded by (UCS_RS18510 or UCS_RS08275) or (UCS_RS18500 or UCS_RS08265) or (UCS_RS18515 or UCS_RS08270) or (UCS_RS19360 or UCS_RS18225 or UCS_RS04280 or UCS_RS18415 or UCS_RS10940 or UCS_RS09100 or UCS_RS08250 or UCS_RS12295 or UCS_RS07845 or UCS_RS18495 or UCS_RS16205).
- L-alanyl-L-leucine [extracellular space] + ATP [cytosol] + H2O [cytosol] -> ADP [cytosol] + L-alanyl-L-leucine [cytosol] + H+ [cytosol] + phosphate [cytosol]. L-alanyl-L-leucine transport via ABC system, encoded by (UCS_RS18510 or UCS_RS08275) or (UCS_RS08265 or UCS_RS18500) or (UCS_RS18515 or UCS_RS08270) or (UCS_RS09100 or UCS_RS10940 or UCS_RS18415 or UCS_RS04280 or UCS_RS18225 or UCS_RS19360 or UCS_RS16205 or UCS_RS18495 or UCS_RS07845 or UCS_RS12295 or UCS_RS08250).
- L-alanine [extracellular space] <-> L-alanine [cytosol]. Transport of Alanine via Pat4, encoded by 1158627.3.1086.peg.
- L-alanyl-L-threonine [extracellular space] + ATP [cytosol] + H2O [cytosol] -> ADP [cytosol] + L-alanyl-L-threonine [cytosol] + H+ [cytosol] + phosphate [cytosol]. L-alanyl-L-threonine transport via ABC system, encoded by (UCS_RS08275 or UCS_RS18510) or (UCS_RS18500 or UCS_RS08265) or (UCS_RS18515 or UCS_RS08270) or (UCS_RS18415 or UCS_RS09100 or UCS_RS10940 or UCS_RS19360 or UCS_RS04280 or UCS_RS18225 or UCS_RS18495 or UCS_RS16205 or UCS_RS12295 or UCS_RS08250 or UCS_RS07845).
- Allantoin [extracellular space] + H+ [extracellular space] <-> Allantoin [cytosol] + H+ [cytosol]. Allatoin transport in via proton symport, encoded by UCS_RS19240 or UCS_RS18030.
- Arbutin [extracellular space] + Phosphoenolpyruvate [cytosol] -> Arbutin 6-phosphate [cytosol] + Pyruvate [cytosol]. arbutin transport via PEP:Pyr PTS, encoded by (UCS_RS11405 or UCS_RS04040 or UCS_RS05470 or UCS_RS15320 or UCS_RS14450) and (UCS_RS15320 or UCS_RS05470 or UCS_RS14450 or UCS_RS04040 or UCS_RS11405) and UCS_RS07360 and unknown gene and (UCS_RS04040 or UCS_RS15320 or UCS_RS14450 or UCS_RS05470 or UCS_RS11405).
- L-arabinose [extracellular space] + ATP [cytosol] + H2O [cytosol] -> ADP [cytosol] + L-arabinose [cytosol] + H+ [cytosol] + phosphate [cytosol]. L-arabinose transport via ABC system (EC 3.6.3.17), encoded by (UCS_RS13985 and UCS_RS13980 and UCS_RS13975) or UCS_RS08405.
- L-arginine [extracellular space] + ATP [cytosol] + H2O [cytosol] -> ADP [cytosol] + L-arginine [cytosol] + H+ [cytosol] + phosphate [cytosol]. L-arginine transport via ABC system (EC 3.6.3.21), encoded by 1158627.3.880_30.peg.
- L-arginine [extracellular space] + Ornithine [cytosol] <-> L-arginine [cytosol] + Ornithine [extracellular space]. Y+Lat2 Utilized Transport, encoded by 1158627.3.154.peg.
- L-arginine [extracellular space] + H+ [extracellular space] -> L-arginine [cytosol] + H+ [cytosol]. L arginine transport in via proton symport, no gene assigned.
- Arsenobetaine [extracellular space] + ATP [cytosol] + H2O [cytosol] -> ADP [cytosol] + Arsenobetaine [cytosol] + H+ [cytosol] + phosphate [cytosol]. arsenobetaine transport in via ABC system, encoded by UCS_RS15515 and UCS_RS15510 and UCS_RS15515.
- L-asparagine [extracellular space] + H+ [extracellular space] <-> L-asparagine [cytosol] + H+ [cytosol]. L-asparagine reversible transport via proton symport, no gene assigned.
- L-aspartate [extracellular space] + H+ [extracellular space] <-> L-aspartate [cytosol] + H+ [cytosol]. L-aspartate reversible transport via proton symport, no gene assigned.
- (R)-3-hydroxybutyrate [extracellular space] <-> (R)-3-hydroxybutyrate [cytosol]. Transport of (R)-3-hydroxybutanoate [extraorganism-cytosol](passive), encoded by UCS_RS14165.
- calcium(2+) [extracellular space] + H+ [cytosol] -> calcium(2+) [cytosol] + H+ [extracellular space]. Calcium transport via proton antiport, irreversible, no gene assigned.
- ATP [cytosol] + Cob(I)alamin [extracellular space] + H2O [cytosol] -> ADP [cytosol] + Cob(I)alamin [cytosol] + H+ [cytosol] + phosphate [cytosol]. Cob(1)alamin transport via ABC system (EC 3.6.3.33), encoded by unknown gene and UCS_RS11560 and UCS_RS11550 and UCS_RS11555.
- ATP [cytosol] + Cob(II)alamin [extracellular space] + H2O [cytosol] -> ADP [cytosol] + Cob(II)alamin [cytosol] + H+ [cytosol] + phosphate [cytosol]. Cob(II)alamin transport via ABC system, encoded by UCS_RS11555 and UCS_RS11550 and UCS_RS11560.
- ATP [cytosol] + Cadmium [cytosol] + H2O [cytosol] -> ADP [cytosol] + Cadmium [extracellular space] + H+ [cytosol] + phosphate [cytosol]. cadmium transport out via ABC system (EC 3.6.3.3, 3.6.3.46), encoded by UCS_RS10735 or UCS_RS07605 or UCS_RS08100 or UCS_RS15440.
- cellobiose [extracellular space] + Phosphoenolpyruvate [cytosol] -> 6-Phospho-beta-D-glucosyl-(1,4)-D-glucose [cytosol] + Pyruvate [cytosol]. cellobiose transport via PEPPyr PTS, encoded by (UCS_RS08790 and (UCS_RS08795 or UCS_RS12510 or UCS_RS11040 or UCS_RS07925 or UCS_RS09595 or UCS_RS05575 or UCS_RS08765)) or (UCS_RS12190 or UCS_RS08785 or UCS_RS08760 or UCS_RS09590).
- ATP [cytosol] + L-cysteinylglycine [extracellular space] + H2O [cytosol] -> ADP [cytosol] + L-cysteinylglycine [cytosol] + H+ [cytosol] + phosphate [cytosol]. L-cysteinylglycine transport via ABC system, encoded by (UCS_RS18510 or UCS_RS08275) or (UCS_RS08265 or UCS_RS18500) or (UCS_RS18515 or UCS_RS08270) or (UCS_RS18415 or UCS_RS09100 or UCS_RS10940 or UCS_RS19360 or UCS_RS04280 or UCS_RS18225 or UCS_RS18495 or UCS_RS16205 or UCS_RS12295 or UCS_RS08250 or UCS_RS07845).
- ATP [cytosol] + Choline [extracellular space] + H2O [cytosol] -> ADP [cytosol] + Choline [cytosol] + H+ [cytosol] + phosphate [cytosol]. choline transport via ABC system, encoded by UCS_RS08065 and UCS_RS08060 and UCS_RS08055 and UCS_RS08050.
- ATP [cytosol] + Choline sulfate [extracellular space] + H2O [cytosol] -> ADP [cytosol] + Choline sulfate [cytosol] + H+ [cytosol] + phosphate [cytosol]. Choline ABC transport, encoded by UCS_RS08065 and UCS_RS08060 and UCS_RS08055 and UCS_RS08050.
- Citrate [extracellular space] + H+ [extracellular space] -> Citrate [cytosol] + H+ [cytosol]. citrate transport in via proton symport, no gene assigned.
- CO2 [extracellular space] <-> CO2 [cytosol]. CO2 Transporter via Diffusion, no gene assigned.
- Co2+ [cytosol] <-> Co2+ [extracellular space]. cobalt transport in/out via permease (no H+), encoded by UCS_RS08635.
- ATP [cytosol] + L-Carnitine [extracellular space] + H2O [cytosol] -> ADP [cytosol] + L-Carnitine [cytosol] + H+ [cytosol] + phosphate [cytosol]. L-carnitine transport via ABC system, encoded by UCS_RS08065 and UCS_RS08050 and UCS_RS08060 and UCS_RS08055.
- cytosine [extracellular space] + H+ [extracellular space] -> cytosine [cytosol] + H+ [cytosol]. cytosine transport in via proton symport, encoded by UCS_RS19240.
- ATP [cytosol] + crotonobetaine [extracellular space] + H2O [cytosol] -> ADP [cytosol] + crotonobetaine [cytosol] + H+ [cytosol] + phosphate [cytosol]. Crotono-betaine ABC transport, encoded by UCS_RS15510 and UCS_RS15515 and UCS_RS15515.
- L-cysteine [extracellular space] + H+ [extracellular space] <-> L-cysteine [cytosol] + H+ [cytosol]. L-cysteine reversible transport via proton symport, no gene assigned.
- ATP [cytosol] + Gemcitabine [extracellular space] + H2O [cytosol] -> ADP [cytosol] + Gemcitabine [cytosol] + H+ [cytosol] + phosphate [cytosol]. Gemcitabine (2,2-difluorodeoxycytidine) Purine nucleoside ABC transporter, encoded by 1158627.3.199_22.peg or 1158627.3.200_22.peg or 1158627.3.201_23.peg or 1158627.3.202_24.peg or 1158627.3.203_25.peg.
- 2,2-Difluorodeoxyuridine [cytosol] -> 2,2-Difluorodeoxyuridine [extracellular space]. 2,2-Difluorodeoxyuridine export, encoded by 1158627.3.199_22.peg or 1158627.3.200_22.peg or 1158627.3.201_23.peg or 1158627.3.202_24.peg or 1158627.3.203_25.peg.
- L-dopa [extracellular space] + Dopamine [cytosol] <-> L-dopa [cytosol] + Dopamine [extracellular space]. L-Dopa/Dopamine antiport, encoded by 1158627.3.635.peg.
- L-dopa [extracellular space] + Dopamine [cytosol] + H+ [cytosol] + Sodium [extracellular space] <-> L-dopa [cytosol] + Dopamine [extracellular space] + H+ [extracellular space] + Sodium [cytosol]. L-Dopa/Dopamine antiport via Na+ and proton, encoded by 1158627.3.636.peg.
- ATP [cytosol] + 2-deoxy-D-ribose [extracellular space] + H2O [cytosol] -> ADP [cytosol] + 2-deoxy-D-ribose [cytosol] + H+ [cytosol] + phosphate [cytosol]. Deoxyribose transport via ABC system, encoded by unknown gene and UCS_RS17845 and unknown genes.
- Ethanolamine [extracellular space] + H+ [extracellular space] -> Ethanolamine [cytosol] + H+ [cytosol]. Ethanolamine transport in via proton symport, encoded by UCS_RS11460.
- Ethanol [extracellular space] + H+ [extracellular space] <-> Ethanol [cytosol] + H+ [cytosol]. ethanol reversible transport via proton symport, no gene assigned.
- 5-Fluorocytosine [extracellular space] <-> 5-Fluorocytosine [cytosol]. 5-fluorocytosine transport via Faciliated Diffusion, no gene assigned.
- ATP [cytosol] + Fe2+ [extracellular space] + H2O [cytosol] -> ADP [cytosol] + Fe2+ [cytosol] + H+ [cytosol] + phosphate [cytosol]. iron (II) transport via ABC system, encoded by UCS_RS06450.
- ATP [cytosol] + Fe3+ [extracellular space] + H2O [cytosol] -> ADP [cytosol] + Fe3+ [cytosol] + H+ [cytosol] + phosphate [cytosol]. iron (III) transport via ABC system (EC 3.6.3.30), no gene assigned.
- ATP [cytosol] + Ferrichrome [extracellular space] + H2O [cytosol] -> ADP [cytosol] + Ferrichrome [cytosol] + H+ [cytosol] + phosphate [cytosol]. Ferrichrome transport via ABC module, encoded by (UCS_RS18425 and (UCS_RS18430 or UCS_RS18435) and UCS_RS18420) or (UCS_RS04760 and unknown genes.
- ATP [cytosol] + Folate [cytosol] + H2O [cytosol] -> ADP [cytosol] + Folate [extracellular space] + H+ [cytosol] + phosphate [cytosol]. Folate Transport by ABCa11, encoded by 1158627.3.926_25.peg.
- Folate [cytosol] -> Folate [extracellular space]. Folate secretion, no gene assigned.
- Formate [extracellular space] + H+ [extracellular space] <-> Formate [cytosol] + H+ [cytosol]. formate transport in via proton symport, encoded by UCS_RS18365 or UCS_RS10665.
- D-Fructose [extracellular space] + Phosphoenolpyruvate [cytosol] -> D-Fructose 1-phosphate [cytosol] + Pyruvate [cytosol]. D-fructose transport via PEP:Pyr PTS, encoded by unknown gene and (UCS_RS07390 or UCS_RS10965 or UCS_RS10975 or UCS_RS14345) and (UCS_RS10970 or UCS_RS10965 or UCS_RS07390 or UCS_RS10975 or UCS_RS14345) and (UCS_RS10975 or UCS_RS14345 or UCS_RS10965 or UCS_RS07390) and UCS_RS07360.
- D-Fructose [extracellular space] <-> D-Fructose [cytosol]. Transport of D-Fructose via Uniport, no gene assigned.
- galactitol [extracellular space] + Phosphoenolpyruvate [cytosol] -> Galactitol 1-phosphate [cytosol] + Pyruvate [cytosol]. Galactitol transport via PEP:Pyr PTS, encoded by UCS_RS14390 and unknown gene and UCS_RS07360 and UCS_RS14395 and UCS_RS14400.
- ATP [cytosol] + D-Galactose [extracellular space] + H2O [cytosol] -> ADP [cytosol] + D-Galactose [cytosol] + H+ [cytosol] + phosphate [cytosol]. D-galactose transport via ABC system (EC 3.6.3.17), no gene assigned.
- D-Galactose [extracellular space] <-> D-Galactose [cytosol]. Galactose Transport (Uniport), no gene assigned.
- D-Glucosamine [extracellular space] + Phosphoenolpyruvate [cytosol] -> D-Glucosamine 6-phosphate [cytosol] + Pyruvate [cytosol]. D-glucosamine transport via PEP:Pyr PTS, encoded by UCS_RS07360 and unknown gene.
- ATP [cytosol] + gamma-butyrobetaine [extracellular space] + H2O [cytosol] -> ADP [cytosol] + gamma-butyrobetaine [cytosol] + H+ [cytosol] + phosphate [cytosol]. gbbtn[c] ABC transport, encoded by UCS_RS15515 and UCS_RS15515 and UCS_RS15510.
- D-gluconate [extracellular space] + H+ [extracellular space] <-> D-gluconate [cytosol] + H+ [cytosol]. D-gluconate transport via proton symport, reversible, no gene assigned.
- ATP [cytosol] + D-glucose [extracellular space] + H2O [cytosol] -> ADP [cytosol] + D-glucose [cytosol] + H+ [cytosol] + phosphate [cytosol]. D-glucose transport via ABC system (EC 3.6.3.17), encoded by (UCS_RS13985 and UCS_RS13980 and UCS_RS13975) or UCS_RS08405.
- D-glucose [extracellular space] + Phosphoenolpyruvate [cytosol] -> D-Glucose 6-phosphate [cytosol] + Pyruvate [cytosol]. D-glucose transport via PEP:Pyr PTS, encoded by (UCS_RS14715 and unknown genes and UCS_RS14715 and UCS_RS07360 and unknown genes or ((UCS_RS08500 or UCS_RS04120) and (UCS_RS04120 or UCS_RS08500)).
- ATP [cytosol] + L-glutamine [extracellular space] + H2O [cytosol] -> ADP [cytosol] + L-glutamine [cytosol] + H+ [cytosol] + phosphate [cytosol]. L-glutamine transport via ABC system (EC 3.6.3.21), encoded by 1158627.3.1562_24.peg.
- L-glutamate [extracellular space] + H+ [extracellular space] <-> L-glutamate [cytosol] + H+ [cytosol]. L-glutamate transport via proton symport, reversible, encoded by UCS_RS06020.
- ATP [cytosol] + Glycyl-L-asparagine [extracellular space] + H2O [cytosol] -> ADP [cytosol] + Glycyl-L-asparagine [cytosol] + H+ [cytosol] + phosphate [cytosol]. Glycyl-L-asparagine transport via ABC system, encoded by (UCS_RS08275 or UCS_RS18510) or (UCS_RS08265 or UCS_RS18500) or (UCS_RS18515 or UCS_RS08270) or (UCS_RS19360 or UCS_RS18225 or UCS_RS04280 or UCS_RS18415 or UCS_RS10940 or UCS_RS09100 or UCS_RS08250 or UCS_RS12295 or UCS_RS07845 or UCS_RS18495 or UCS_RS16205).
- ATP [cytosol] + Glycyl-L-aspartate [extracellular space] + H2O [cytosol] -> ADP [cytosol] + Glycyl-L-aspartate [cytosol] + H+ [cytosol] + phosphate [cytosol]. Glycyl-L-aspartate transport via ABC system, encoded by (UCS_RS18510 or UCS_RS08275) or (UCS_RS08265 or UCS_RS18500) or (UCS_RS08270 or UCS_RS18515) or (UCS_RS10940 or UCS_RS09100 or UCS_RS18415 or UCS_RS18225 or UCS_RS04280 or UCS_RS19360 or UCS_RS16205 or UCS_RS18495 or UCS_RS07845 or UCS_RS08250 or UCS_RS12295).
- ATP [cytosol] + glycine betaine [extracellular space] + H2O [cytosol] -> ADP [cytosol] + glycine betaine [cytosol] + H+ [cytosol] + phosphate [cytosol]. Glycine betaine transport via ABC system, encoded by (UCS_RS15510 and UCS_RS15515 and UCS_RS15515) or UCS_RS07180 or UCS_RS07185 or UCS_RS15510.
- ATP [cytosol] + Gly-Cys [extracellular space] + H2O [cytosol] -> ADP [cytosol] + Gly-Cys [cytosol] + H+ [cytosol] + phosphate [cytosol]. Gly-Cys ABC transporter, encoded by (UCS_RS08275 or UCS_RS18510) or (UCS_RS18500 or UCS_RS08265) or (UCS_RS18515 or UCS_RS08270) or (UCS_RS19360 or UCS_RS18225 or UCS_RS04280 or UCS_RS18415 or UCS_RS10940 or UCS_RS09100 or UCS_RS08250 or UCS_RS12295 or UCS_RS07845 or UCS_RS18495 or UCS_RS16205).
- Glycerol [cytosol] <-> Glycerol [extracellular space]. Glycerol Transport via Channel, encoded by UCS_RS12860.
- ATP [cytosol] + Glycyl-L-glutamine [extracellular space] + H2O [cytosol] -> ADP [cytosol] + Glycyl-L-glutamine [cytosol] + H+ [cytosol] + phosphate [cytosol]. Glycyl-L-glutamine transport via ABC system, encoded by (UCS_RS18510 or UCS_RS08275) or (UCS_RS18500 or UCS_RS08265) or (UCS_RS18515 or UCS_RS08270) or (UCS_RS18415 or UCS_RS10940 or UCS_RS09100 or UCS_RS19360 or UCS_RS18225 or UCS_RS04280 or UCS_RS18495 or UCS_RS16205 or UCS_RS08250 or UCS_RS12295 or UCS_RS07845).
- ATP [cytosol] + Glycyl-L-glutamate [extracellular space] + H2O [cytosol] -> ADP [cytosol] + Glycyl-L-glutamate [cytosol] + H+ [cytosol] + phosphate [cytosol]. Glycyl-L-glutamate transport via ABC system, encoded by (UCS_RS18510 or UCS_RS08275) or (UCS_RS08265 or UCS_RS18500) or (UCS_RS18515 or UCS_RS08270) or (UCS_RS18225 or UCS_RS04280 or UCS_RS19360 or UCS_RS10940 or UCS_RS09100 or UCS_RS18415 or UCS_RS07845 or UCS_RS08250 or UCS_RS12295 or UCS_RS16205 or UCS_RS18495).
- Glycylleucine [extracellular space] + H+ [extracellular space] -> Glycylleucine [cytosol] + H+ [cytosol]. Transport of Glycylleucine by the Apical Pept1 Amino Acid Transporters, encoded by (UCS_RS08275 or UCS_RS18510) or (UCS_RS18500 or UCS_RS08265) or (UCS_RS18515 or UCS_RS08270) or (UCS_RS09100 or UCS_RS10940 or UCS_RS18415 or UCS_RS04280 or UCS_RS18225 or UCS_RS19360 or UCS_RS16205 or UCS_RS18495 or UCS_RS07845 or UCS_RS12295 or UCS_RS08250).
- ATP [cytosol] + Glycyl-L-methionine [extracellular space] + H2O [cytosol] -> ADP [cytosol] + Glycyl-L-methionine [cytosol] + H+ [cytosol] + phosphate [cytosol]. Glycyl-L-methionine transport via ABC system, encoded by (UCS_RS08275 or UCS_RS18510) or (UCS_RS18500 or UCS_RS08265) or (UCS_RS08270 or UCS_RS18515) or (UCS_RS19360 or UCS_RS04280 or UCS_RS18225 or UCS_RS18415 or UCS_RS09100 or UCS_RS10940 or UCS_RS12295 or UCS_RS08250 or UCS_RS07845 or UCS_RS18495 or UCS_RS16205).